Biosynthesis of amino acids - Eubacterium maltosivorans
KEGG pathway emt01230
Organism: Eubacterium maltosivorans (Prokaryotes > Bacteria > Clostridia > Eubacterium)
The steps and any description are KEGG's general ones. This genome's genes are matched to them by orthology.
Class: Pathway map

[Valine/isoleucine biosynthesis, pyruvate => valine / 2-oxobutanoate => isoleucine (module M00019, complete in this genome)]
1. Pyruvate => (S)-2-Acetolactate. (S)-2-Acetolactate + CO2 <=> 2 Pyruvate (R00226, EC 2.2.1.6). Catalysed by acetolactate synthase I/II/III large subunit: ilvB (CPZ25_003035), ilvB (CPZ25_006015), ilvB (CPZ25_006615); acetolactate synthase I/III small subunit: CPZ25_006610.
2. (S)-2-Acetolactate <=> 3-Hydroxy-3-methyl-2-oxobutanoic acid (R05071, EC 1.1.1.86). Catalysed by ketol-acid reductoisomerase: CPZ25_006045.
3. 3-Hydroxy-3-methyl-2-oxobutanoic acid => (R)-2,3-Dihydroxy-3-methylbutanoate. (R)-2,3-Dihydroxy-3-methylbutanoate + NADP+ <=> 3-Hydroxy-3-methyl-2-oxobutanoic acid + NADPH + H+ (R04440, EC 1.1.1.86). Catalysed by ketol-acid reductoisomerase: CPZ25_006045.
  Alternative to steps 2-3: (S)-2-Acetolactate => (R)-2,3-Dihydroxy-3-methylbutanoate. (R)-2,3-Dihydroxy-3-methylbutanoate + NADP+ <=> (S)-2-Acetolactate + NADPH + H+ (R04439, EC 1.1.1.86). Catalysed by ketol-acid reductoisomerase: CPZ25_006045.
4. (R)-2,3-Dihydroxy-3-methylbutanoate => 3-Methyl-2-oxobutanoic acid. (R)-2,3-Dihydroxy-3-methylbutanoate <=> 3-Methyl-2-oxobutanoic acid + H2O (R04441, EC 4.2.1.9). Catalysed by dihydroxy-acid dehydratase: ilvD (CPZ25_006020), CPZ25_013365.
5. 3-Methyl-2-oxobutanoic acid <=> L-Valine. L-Valine + 2-Oxoglutarate <=> 3-Methyl-2-oxobutanoic acid + L-Glutamate (R01214, EC 2.6.1.42). Catalysed by branched-chain amino acid aminotransferase: CPZ25_012335.
6. New starting compound: 2-Oxobutanoate => (S)-2-Aceto-2-hydroxybutanoate. Pyruvate + 2-Oxobutanoate <=> (S)-2-Aceto-2-hydroxybutanoate + CO2 (R08648, EC 2.2.1.6). Catalysed by acetolactate synthase I/II/III large subunit: ilvB; acetolactate synthase I/III small subunit: CPZ25_006610.
7. (S)-2-Aceto-2-hydroxybutanoate <=> (R)-3-Hydroxy-3-methyl-2-oxopentanoate (R05069, EC 1.1.1.86). Catalysed by ketol-acid reductoisomerase: CPZ25_006045.
8. (R)-3-Hydroxy-3-methyl-2-oxopentanoate => (R)-2,3-Dihydroxy-3-methylpentanoate. (R)-2,3-Dihydroxy-3-methylpentanoate + NADP+ <=> (R)-3-Hydroxy-3-methyl-2-oxopentanoate + NADPH + H+ (R05068, EC 1.1.1.86). Catalysed by ketol-acid reductoisomerase: CPZ25_006045.
9. (R)-2,3-Dihydroxy-3-methylpentanoate => (S)-3-Methyl-2-oxopentanoic acid. (R)-2,3-Dihydroxy-3-methylpentanoate <=> (S)-3-Methyl-2-oxopentanoic acid + H2O (R05070, EC 4.2.1.9). Catalysed by dihydroxy-acid dehydratase: ilvD, CPZ25_013365.
10. (S)-3-Methyl-2-oxopentanoic acid <=> L-Isoleucine. L-Isoleucine + 2-Oxoglutarate <=> (S)-3-Methyl-2-oxopentanoic acid + L-Glutamate (R02199, EC 2.6.1.42). Catalysed by branched-chain amino acid aminotransferase: CPZ25_012335.

[Lysine biosynthesis, succinyl-DAP pathway, aspartate => lysine (module M00016, complete in this genome)]
1. L-Aspartate => 4-Phospho-L-aspartate. ATP + L-Aspartate <=> ADP + 4-Phospho-L-aspartate (R00480, EC 2.7.2.4). Catalysed by aspartate kinase: CPZ25_007905, CPZ25_020400.
2. 4-Phospho-L-aspartate => L-Aspartate 4-semialdehyde. L-Aspartate 4-semialdehyde + Orthophosphate + NADP+ <=> 4-Phospho-L-aspartate + NADPH + H+ (R02291, EC 1.2.1.11). Catalysed by aspartate-semialdehyde dehydrogenase: CPZ25_020420.
3. L-Aspartate 4-semialdehyde => (2S,4S)-4-Hydroxy-2,3,4,5-tetrahydrodipicolinate. L-Aspartate 4-semialdehyde + Pyruvate <=> (2S,4S)-4-Hydroxy-2,3,4,5-tetrahydrodipicolinate + H2O (R10147, EC 4.3.3.7). Catalysed by 4-hydroxy-tetrahydrodipicolinate synthase: CPZ25_002260, CPZ25_015370, CPZ25_020415.
4. (2S,4S)-4-Hydroxy-2,3,4,5-tetrahydrodipicolinate => 2,3,4,5-Tetrahydrodipicolinate. 2,3,4,5-Tetrahydrodipicolinate + NAD+ + H2O <=> (2S,4S)-4-Hydroxy-2,3,4,5-tetrahydrodipicolinate + NADH + H+ (R04198, EC 1.17.1.8). Catalysed by 4-hydroxy-tetrahydrodipicolinate reductase: CPZ25_020410. Alternatively: 2,3,4,5-Tetrahydrodipicolinate + NADP+ + H2O <=> (2S,4S)-4-Hydroxy-2,3,4,5-tetrahydrodipicolinate + NADPH + H+ (R04199, EC 1.17.1.8). Catalysed by 4-hydroxy-tetrahydrodipicolinate reductase: CPZ25_020410.
5. 2,3,4,5-Tetrahydrodipicolinate => N-Succinyl-2-L-amino-6-oxoheptanedioate. Succinyl-CoA + 2,3,4,5-Tetrahydrodipicolinate + H2O <=> CoA + N-Succinyl-2-L-amino-6-oxoheptanedioate (R04365, EC 2.3.1.117). Catalysed by 2,3,4,5-tetrahydropyridine-2,6-dicarboxylate N-succinyltransferase: dapD (CPZ25_020405).
6. N-Succinyl-2-L-amino-6-oxoheptanedioate => N-Succinyl-LL-2,6-diaminoheptanedioate. N-Succinyl-LL-2,6-diaminoheptanedioate + 2-Oxoglutarate <=> N-Succinyl-2-L-amino-6-oxoheptanedioate + L-Glutamate (R04475, EC 2.6.1.17). Catalysed by acetylornithine/N-succinyldiaminopimelate aminotransferase: CPZ25_003345.
7. N-Succinyl-LL-2,6-diaminoheptanedioate => LL-2,6-Diaminoheptanedioate. N-Succinyl-LL-2,6-diaminoheptanedioate + H2O <=> Succinate + LL-2,6-Diaminoheptanedioate (R02734, EC 3.5.1.18). Catalysed by succinyl-diaminopimelate desuccinylase: CPZ25_002065, CPZ25_012195.
8. LL-2,6-Diaminoheptanedioate <=> meso-2,6-Diaminoheptanedioate (R02735, EC 5.1.1.7). Catalysed by diaminopimelate epimerase: CPZ25_006730.
9. meso-2,6-Diaminoheptanedioate => L-Lysine. meso-2,6-Diaminoheptanedioate <=> L-Lysine + CO2 (R00451, EC 4.1.1.20). Catalysed by diaminopimelate decarboxylase: lysA (CPZ25_004880).

[Methionine biosynthesis, aspartate => homoserine => methionine (module M00017, complete in this genome)]
1. L-Aspartate => 4-Phospho-L-aspartate. Reaction R00480 (CPZ25_007905, CPZ25_020400), as in step 1 of module M00016.
2. 4-Phospho-L-aspartate => L-Aspartate 4-semialdehyde. Reaction R02291 (CPZ25_020420), as in step 2 of module M00016.
3. L-Aspartate 4-semialdehyde => L-Homoserine. L-Homoserine + NAD+ <=> L-Aspartate 4-semialdehyde + NADH + H+ (R01773, EC 1.1.1.3). Catalysed by homoserine dehydrogenase: CPZ25_007910. Alternatively: L-Homoserine + NADP+ <=> L-Aspartate 4-semialdehyde + NADPH + H+ (R01775, EC 1.1.1.3). Catalysed by homoserine dehydrogenase: CPZ25_007910.
4. L-Homoserine => O-Succinyl-L-homoserine. Succinyl-CoA + L-Homoserine <=> CoA + O-Succinyl-L-homoserine (R01777, EC 2.3.1.46). Catalysed by homoserine O-succinyltransferase/O-acetyltransferase: CPZ25_013945.
5. O-Succinyl-L-homoserine => L-Cystathionine. O-Succinyl-L-homoserine + L-Cysteine <=> L-Cystathionine + Succinate (R03260, EC 2.5.1.48). Catalysed by cystathionine gamma-synthase: CPZ25_018575.
6. From the product of step 3: L-Homoserine => O-Phospho-L-homoserine. ATP + L-Homoserine <=> ADP + O-Phospho-L-homoserine (R01771, EC 2.7.1.39). Catalysed by homoserine kinase: CPZ25_007920.
7. O-Phospho-L-homoserine => L-Cystathionine. Reaction R13363. No gene is listed for this step.
8. L-Cystathionine => L-Homocysteine. L-Cystathionine + H2O <=> L-Homocysteine + Ammonia + Pyruvate (R01286, EC 4.4.1.13). Catalysed by cysteine-S-conjugate beta-lyase: CPZ25_018570.
9. L-Homocysteine => L-Methionine. 5-Methyltetrahydrofolate + L-Homocysteine <=> Tetrahydrofolate + L-Methionine (R00946, EC 2.1.1.13). Catalysed by 5-methyltetrahydrofolate--homocysteine methyltransferase: CPZ25_018550.

[Histidine biosynthesis, PRPP => histidine (module M00026, complete in this genome)]
1. 5-Phospho-alpha-D-ribose 1-diphosphate => 1-(5-Phospho-D-ribosyl)-ATP. 1-(5-Phospho-D-ribosyl)-ATP + Diphosphate <=> ATP + 5-Phospho-alpha-D-ribose 1-diphosphate (R01071, EC 2.4.2.17). Catalysed by ATP phosphoribosyltransferase: CPZ25_011995; ATP phosphoribosyltransferase regulatory subunit: hisZ (CPZ25_011990).
2. 1-(5-Phospho-D-ribosyl)-ATP => Phosphoribosyl-AMP. 1-(5-Phospho-D-ribosyl)-ATP + H2O <=> Phosphoribosyl-AMP + Diphosphate (R04035, EC 3.6.1.31). Catalysed by phosphoribosyl-AMP cyclohydrolase / phosphoribosyl-ATP pyrophosphohydrolase: CPZ25_012030.
3. Phosphoribosyl-AMP => 5-(5-Phospho-D-ribosylaminoformimino)-1-(5-phosphoribosyl)-imidazole-4-carboxamide. Phosphoribosyl-AMP + H2O <=> 5-(5-Phospho-D-ribosylaminoformimino)-1-(5-phosphoribosyl)-imidazole-4-carboxamide (R04037, EC 3.5.4.19). Catalysed by phosphoribosyl-AMP cyclohydrolase / phosphoribosyl-ATP pyrophosphohydrolase: CPZ25_012030.
4. 5-(5-Phospho-D-ribosylaminoformimino)-1-(5-phosphoribosyl)-imidazole-4-carboxamide <=> N-(5'-Phospho-D-1'-ribulosylformimino)-5-amino-1-(5''-phospho-D-ribosyl)-4-imidazolecarboxamide (R04640, EC 5.3.1.16). Catalysed by phosphoribosylformimino-5-aminoimidazole carboxamide ribotide isomerase: CPZ25_012020.
5. N-(5'-Phospho-D-1'-ribulosylformimino)-5-amino-1-(5''-phospho-D-ribosyl)-4-imidazolecarboxamide => D-erythro-1-(Imidazol-4-yl)glycerol 3-phosphate. N-(5'-Phospho-D-1'-ribulosylformimino)-5-amino-1-(5''-phospho-D-ribosyl)-4-imidazolecarboxamide + L-Glutamine <=> D-erythro-1-(Imidazol-4-yl)glycerol 3-phosphate + 1-(5'-Phosphoribosyl)-5-amino-4-imidazolecarboxamide + L-Glutamate (R04558, EC 4.3.2.10). Catalysed by imidazole glycerol-phosphate synthase subunit HisF: CPZ25_012025; imidazole glycerol-phosphate synthase subunit HisH: hisH (CPZ25_012015).
6. D-erythro-1-(Imidazol-4-yl)glycerol 3-phosphate => 3-(Imidazol-4-yl)-2-oxopropyl phosphate. D-erythro-1-(Imidazol-4-yl)glycerol 3-phosphate <=> 3-(Imidazol-4-yl)-2-oxopropyl phosphate + H2O (R03457, EC 4.2.1.19). Catalysed by imidazoleglycerol-phosphate dehydratase: CPZ25_012010.
7. 3-(Imidazol-4-yl)-2-oxopropyl phosphate => L-Histidinol phosphate. L-Histidinol phosphate + 2-Oxoglutarate <=> 3-(Imidazol-4-yl)-2-oxopropyl phosphate + L-Glutamate (R03243, EC 2.6.1.9). Catalysed by histidinol-phosphate aminotransferase: hisC (CPZ25_012005).
8. L-Histidinol phosphate => L-Histidinol. L-Histidinol phosphate + H2O <=> L-Histidinol + Orthophosphate (R03013, EC 3.1.3.15). Catalysed by histidinol-phosphatase (PHP family): CPZ25_000530, CPZ25_001735.
9. L-Histidinol => L-Histidinal. L-Histidinol + NAD+ <=> L-Histidinal + NADH + H+ (R03012, EC 1.1.1.23). Catalysed by histidinol dehydrogenase: hisD (CPZ25_012000).
10. L-Histidinal => L-Histidine. L-Histidinal + H2O + NAD+ <=> L-Histidine + NADH + H+ (R01163, EC 1.1.1.23). Catalysed by histidinol dehydrogenase: hisD.

[Tryptophan biosynthesis, chorismate => tryptophan (module M00023, complete in this genome)]
1. Chorismate => Anthranilate. Chorismate + Ammonia <=> Anthranilate + Pyruvate + H2O (R00985, EC 4.1.3.27). Catalysed by anthranilate synthase component I: trpE (CPZ25_001535); anthranilate synthase component II: CPZ25_001540. Alternatively: Chorismate + L-Glutamine <=> Anthranilate + Pyruvate + L-Glutamate (R00986, EC 4.1.3.27). Catalysed by anthranilate synthase component I: trpE; anthranilate synthase component II: CPZ25_001540.
2. Anthranilate => N-(5-Phospho-D-ribosyl)anthranilate. N-(5-Phospho-D-ribosyl)anthranilate + Diphosphate <=> Anthranilate + 5-Phospho-alpha-D-ribose 1-diphosphate (R01073, EC 2.4.2.18). Catalysed by anthranilate phosphoribosyltransferase: trpD (CPZ25_001445), trpD (CPZ25_001545).
3. N-(5-Phospho-D-ribosyl)anthranilate <=> 1-(2-Carboxyphenylamino)-1-deoxy-D-ribulose 5-phosphate (R03509, EC 5.3.1.24). Catalysed by phosphoribosylanthranilate isomerase: CPZ25_001555.
4. 1-(2-Carboxyphenylamino)-1-deoxy-D-ribulose 5-phosphate => Indoleglycerol phosphate. 1-(2-Carboxyphenylamino)-1-deoxy-D-ribulose 5-phosphate <=> Indoleglycerol phosphate + CO2 + H2O (R03508, EC 4.1.1.48). Catalysed by indole-3-glycerol phosphate synthase: CPZ25_001550.
5. Indoleglycerol phosphate => L-Tryptophan. L-Serine + Indoleglycerol phosphate <=> L-Tryptophan + D-Glyceraldehyde 3-phosphate + H2O (R02722, EC 4.2.1.20). Catalysed by tryptophan synthase alpha chain: CPZ25_001565; tryptophan synthase beta chain: trpB (CPZ25_001560); tryptophan synthase beta chain: CPZ25_019830.

[Glycolysis, core module involving three-carbon compounds (module M00002, complete in this genome)]
1. Glycerone phosphate <=> D-Glyceraldehyde 3-phosphate. D-Glyceraldehyde 3-phosphate <=> Glycerone phosphate (R01015, EC 5.3.1.1). Catalysed by triosephosphate isomerase (TIM): CPZ25_004705, CPZ25_012840, CPZ25_016415.
2. D-Glyceraldehyde 3-phosphate <=> 3-Phospho-D-glyceroyl phosphate. D-Glyceraldehyde 3-phosphate + Orthophosphate + NAD+ <=> 3-Phospho-D-glyceroyl phosphate + NADH + H+ (R01061, EC 1.2.1.12). Catalysed by glyceraldehyde 3-phosphate dehydrogenase (phosphorylating): gap (CPZ25_016405).
3. 3-Phospho-D-glyceroyl phosphate <=> 3-Phospho-D-glycerate. ATP + 3-Phospho-D-glycerate <=> ADP + 3-Phospho-D-glyceroyl phosphate (R01512, EC 2.7.2.3). Catalysed by phosphoglycerate kinase: pgk (CPZ25_016410).
4. 3-Phospho-D-glycerate <=> 2-Phospho-D-glycerate. 2-Phospho-D-glycerate <=> 3-Phospho-D-glycerate (R01518, EC 5.4.2.11, 5.4.2.12). Catalysed by 2,3-bisphosphoglycerate-dependent phosphoglycerate mutase: CPZ25_006195; 2,3-bisphosphoglycerate-independent phosphoglycerate mutase: CPZ25_016420.
5. 2-Phospho-D-glycerate <=> Phosphoenolpyruvate. 2-Phospho-D-glycerate <=> Phosphoenolpyruvate + H2O (R00658, EC 4.2.1.11). Catalysed by enolase 1/2/3: eno (CPZ25_012395).
6. Phosphoenolpyruvate => Pyruvate. ATP + Pyruvate <=> ADP + Phosphoenolpyruvate (R00200, EC 2.7.1.40). Catalysed by pyruvate kinase: pyk (CPZ25_007780).

[Ornithine biosynthesis, glutamate => ornithine (module M00028, complete in this genome)]
1. L-Glutamate => N-Acetyl-L-glutamate. Acetyl-CoA + L-Glutamate <=> CoA + N-Acetyl-L-glutamate (R00259, EC 2.3.1.1). Catalysed by glutamate N-acetyltransferase / amino-acid N-acetyltransferase: CPZ25_003335.
2. N-Acetyl-L-glutamate => N-Acetyl-L-glutamate 5-phosphate. ATP + N-Acetyl-L-glutamate <=> ADP + N-Acetyl-L-glutamate 5-phosphate (R02649, EC 2.7.2.8). Catalysed by acetylglutamate kinase: argB (CPZ25_003340).
3. N-Acetyl-L-glutamate 5-phosphate => N-Acetyl-L-glutamate 5-semialdehyde. N-Acetyl-L-glutamate 5-semialdehyde + Orthophosphate + NADP+ <=> N-Acetyl-L-glutamate 5-phosphate + NADPH + H+ (R03443, EC 1.2.1.38). Catalysed by N-acetyl-gamma-glutamyl-phosphate reductase: CPZ25_003330.
4. N-Acetyl-L-glutamate 5-semialdehyde => N-Acetylornithine. N-Acetylornithine + 2-Oxoglutarate <=> N-Acetyl-L-glutamate 5-semialdehyde + L-Glutamate (R02283, EC 2.6.1.11). Catalysed by acetylornithine/N-succinyldiaminopimelate aminotransferase: CPZ25_003345.
5. N-Acetylornithine => L-Ornithine. N-Acetylornithine + L-Glutamate <=> L-Ornithine + N-Acetyl-L-glutamate (R02282, EC 2.3.1.35). Catalysed by glutamate N-acetyltransferase / amino-acid N-acetyltransferase: CPZ25_003335.

[Pentose phosphate pathway, non-oxidative phase, fructose-6P => ribose-5P (module M00007, complete in this genome)]
1. D-Fructose 6-phosphate + D-Glyceraldehyde 3-phosphate <=> D-Erythrose 4-phosphate + D-Xylulose 5-phosphate (R01067, EC 2.2.1.1). Catalysed by transketolase: CPZ25_010080, CPZ25_010085, CPZ25_010840, CPZ25_010845.
2. D-Erythrose 4-phosphate + D-Fructose 6-phosphate <=> Sedoheptulose 7-phosphate + D-Glyceraldehyde 3-phosphate. Sedoheptulose 7-phosphate + D-Glyceraldehyde 3-phosphate <=> D-Erythrose 4-phosphate + D-Fructose 6-phosphate (R08575, EC 2.2.1.2). Catalysed by transaldolase: fsa (CPZ25_018615).
3. Sedoheptulose 7-phosphate + D-Glyceraldehyde 3-phosphate <=> D-Ribose 5-phosphate + D-Xylulose 5-phosphate (R01641, EC 2.2.1.1). Catalysed by transketolase: CPZ25_010080, CPZ25_010085, CPZ25_010840, CPZ25_010845.
4. D-Xylulose 5-phosphate <=> D-Ribulose 5-phosphate. D-Ribulose 5-phosphate <=> D-Xylulose 5-phosphate (R01529, EC 5.1.3.1). Catalysed by ribulose-phosphate 3-epimerase: CPZ25_012855, rpe (CPZ25_013290).
5. D-Ribulose 5-phosphate <=> D-Ribose 5-phosphate. D-Ribose 5-phosphate <=> D-Ribulose 5-phosphate (R01056, EC 5.3.1.6). Catalysed by ribose 5-phosphate isomerase B: rpiB (CPZ25_010920), CPZ25_014535.

[Phenylalanine biosynthesis, chorismate => phenylpyruvate => phenylalanine (module M00024, complete in this genome)]
1. Chorismate <=> Prephenate (R01715, EC 5.4.99.5). Catalysed by chorismate mutase: CPZ25_016560; chorismate mutase: CPZ25_007925; chorismate mutase / prephenate dehydratase: CPZ25_015350.
2. Prephenate => Phenylpyruvate. Prephenate <=> Phenylpyruvate + H2O + CO2 (R01373, EC 4.2.1.51). Catalysed by chorismate mutase / prephenate dehydratase: CPZ25_015350.
3. Phenylpyruvate => L-Phenylalanine. L-Phenylalanine + 2-Oxoglutarate <=> Phenylpyruvate + L-Glutamate (R00694, EC 2.6.1.1, 2.6.1.57, 2.6.1.9). Catalysed by aspartate aminotransferase: CPZ25_008170, CPZ25_014140; histidinol-phosphate aminotransferase: hisC; aromatic-amino-acid transaminase: CPZ25_001700.

[Tyrosine biosynthesis, chorismate => HPP => tyrosine (module M00025, complete in this genome)]
1. Chorismate => Prephenate. Reaction R01715 (CPZ25_016560, CPZ25_007925, CPZ25_015350), as in step 1 of module M00024.
2. Prephenate => 3-(4-Hydroxyphenyl)pyruvate. Prephenate + NAD+ <=> 3-(4-Hydroxyphenyl)pyruvate + CO2 + NADH + H+ (R01728, EC 1.3.1.12). Catalysed by prephenate dehydrogenase: CPZ25_013970.
3. 3-(4-Hydroxyphenyl)pyruvate => L-Tyrosine. L-Tyrosine + 2-Oxoglutarate <=> 3-(4-Hydroxyphenyl)pyruvate + L-Glutamate (R00734, EC 2.6.1.1, 2.6.1.57, 2.6.1.9). Catalysed by aspartate aminotransferase: CPZ25_008170, CPZ25_014140; histidinol-phosphate aminotransferase: hisC; aromatic-amino-acid transaminase: CPZ25_001700.

[Citrate cycle, first carbon oxidation, oxaloacetate => 2-oxoglutarate (module M00010, complete in this genome)]
1. Oxaloacetate + Acetyl-CoA => Citrate. Citrate + CoA <=> Acetyl-CoA + H2O + Oxaloacetate (R00351, EC 2.3.3.1, 2.3.3.3, 2.3.3.5). Catalysed by citrate synthase: CPZ25_003670; citrate (Re)-synthase: CPZ25_009790.
2. Citrate => Isocitrate. Citrate <=> cis-Aconitate + H2O (R01325, EC 4.2.1.3). Catalysed by aconitate hydratase: CPZ25_009785. Then: Isocitrate <=> cis-Aconitate + H2O (R01900, EC 4.2.1.3). Catalysed by aconitate hydratase: CPZ25_009785. Alternatively: Citrate <=> Isocitrate (R01324, EC 4.2.1.3). Catalysed by aconitate hydratase: CPZ25_009785.
3. Isocitrate => 2-Oxoglutarate. Isocitrate + NAD+ <=> 2-Oxoglutarate + CO2 + NADH + H+ (R00709, EC 1.1.1.41). Catalysed by isocitrate dehydrogenase (NAD+): CPZ25_000985.

[Proline biosynthesis, glutamate => proline (module M00015, complete in this genome)]
1. L-Glutamate => L-Glutamyl 5-phosphate. ATP + L-Glutamate <=> ADP + L-Glutamyl 5-phosphate (R00239, EC 2.7.2.11). Catalysed by glutamate 5-kinase: proB (CPZ25_002865).
2. L-Glutamyl 5-phosphate => L-Glutamate 5-semialdehyde. L-Glutamate 5-semialdehyde + Orthophosphate + NADP+ <=> L-Glutamyl 5-phosphate + NADPH + H+ (R03313, EC 1.2.1.41). Catalysed by glutamate-5-semialdehyde dehydrogenase: CPZ25_015625.
3. L-Glutamate 5-semialdehyde => (S)-1-Pyrroline-5-carboxylate. L-Glutamate 5-semialdehyde <=> (S)-1-Pyrroline-5-carboxylate + H2O (R03314). Non-enzymatic.
4. (S)-1-Pyrroline-5-carboxylate => L-Proline. L-Proline + NADP+ <=> (S)-1-Pyrroline-5-carboxylate + NADPH + H+ (R01251, EC 1.5.1.2). Catalysed by pyrroline-5-carboxylate reductase: proC (CPZ25_013735), CPZ25_017895.

[Arginine biosynthesis, ornithine => arginine (module M00844, complete in this genome)]
1. Carbamoyl phosphate + L-Ornithine => L-Citrulline. Carbamoyl phosphate + L-Ornithine <=> Orthophosphate + L-Citrulline (R01398, EC 2.1.3.3). Catalysed by ornithine carbamoyltransferase: argF (CPZ25_015435).
2. L-Citrulline + L-Aspartate => N-(L-Arginino)succinate. ATP + L-Citrulline + L-Aspartate <=> AMP + Diphosphate + N-(L-Arginino)succinate (R01954, EC 6.3.4.5). Catalysed by argininosuccinate synthase: CPZ25_003325.
3. N-(L-Arginino)succinate => L-Arginine + Fumarate. N-(L-Arginino)succinate <=> Fumarate + L-Arginine (R01086, EC 4.3.2.1). Catalysed by argininosuccinate lyase: argH (CPZ25_003320).

[Cysteine biosynthesis, serine => cysteine (module M00021, complete in this genome)]
1. L-Serine => O-Acetyl-L-serine. L-Serine + Acetyl-CoA <=> O-Acetyl-L-serine + CoA (R00586, EC 2.3.1.30). Catalysed by serine O-acetyltransferase: CPZ25_005135, CPZ25_007615.
2. O-Acetyl-L-serine + Hydrogen sulfide => L-Cysteine. O-Acetyl-L-serine + Hydrogen sulfide <=> L-Cysteine + Acetate (R00897, EC 2.5.1.47). Catalysed by cysteine synthase: cysK (CPZ25_013950), cysK (CPZ25_018580).

[Shikimate pathway, phosphoenolpyruvate + erythrose-4P => chorismate (module M00022, partly present)]
1. Phosphoenolpyruvate + D-Erythrose 4-phosphate => 2-Dehydro-3-deoxy-D-arabino-heptonate 7-phosphate. Phosphoenolpyruvate + D-Erythrose 4-phosphate + H2O <=> 2-Dehydro-3-deoxy-D-arabino-heptonate 7-phosphate + Orthophosphate (R01826, EC 2.5.1.54). Catalysed by 3-deoxy-7-phosphoheptulonate synthase: aroF (CPZ25_013965), aroF (CPZ25_015355).
2. 2-Dehydro-3-deoxy-D-arabino-heptonate 7-phosphate => 3-Dehydroquinate. 2-Dehydro-3-deoxy-D-arabino-heptonate 7-phosphate <=> 3-Dehydroquinate + Orthophosphate (R03083, EC 4.2.3.4). Catalysed by 3-dehydroquinate synthase: aroB (CPZ25_016545).
3. 3-Dehydroquinate => 3-Dehydroshikimate. 3-Dehydroquinate <=> 3-Dehydroshikimate + H2O (R03084, EC 4.2.1.10). Catalysed by 3-dehydroquinate dehydratase I: aroD (CPZ25_015975).
4. 3-Dehydroshikimate => Shikimate. Reaction R02413. No gene is listed for this step.
5. Shikimate => Shikimate 3-phosphate. ATP + Shikimate <=> ADP + Shikimate 3-phosphate (R02412, EC 2.7.1.71). Catalysed by shikimate kinase: CPZ25_015980.
6. Shikimate 3-phosphate => 5-O-(1-Carboxyvinyl)-3-phosphoshikimate. Phosphoenolpyruvate + Shikimate 3-phosphate <=> Orthophosphate + 5-O-(1-Carboxyvinyl)-3-phosphoshikimate (R03460, EC 2.5.1.19). Catalysed by 3-phosphoshikimate 1-carboxyvinyltransferase: aroA (CPZ25_016550).
7. 5-O-(1-Carboxyvinyl)-3-phosphoshikimate => Chorismate. 5-O-(1-Carboxyvinyl)-3-phosphoshikimate <=> Chorismate + Orthophosphate (R01714, EC 4.2.3.5). Catalysed by chorismate synthase: CPZ25_016555.

[Cysteine biosynthesis, methionine => cysteine (module M00609, partly present)]
1. L-Methionine => S-Adenosyl-L-methionine. Orthophosphate + Diphosphate + S-Adenosyl-L-methionine <=> ATP + L-Methionine + H2O (R00177, EC 2.5.1.6). Catalysed by S-adenosylmethionine synthetase: CPZ25_007735.
2. S-Adenosyl-L-methionine => S-Adenosyl-L-homocysteine. Reaction R10404. No gene is listed for this step.
3. S-Adenosyl-L-homocysteine => S-Ribosyl-L-homocysteine. S-Adenosyl-L-homocysteine + H2O <=> S-Ribosyl-L-homocysteine + Adenine (R00194, EC 3.2.2.9). Catalysed by adenosylhomocysteine nucleosidase: CPZ25_010860.
4. S-Ribosyl-L-homocysteine => L-Homocysteine. S-Ribosyl-L-homocysteine <=> (S)-4,5-Dihydroxypentane-2,3-dione + L-Homocysteine (R01291, EC 4.4.1.21). Catalysed by S-ribosylhomocysteine lyase: CPZ25_007310.
5. L-Homocysteine => L-Cystathionine. Reaction R10305. No gene is listed for this step.
6. L-Cystathionine => L-Cysteine. Reaction R01001. No gene is listed for this step.

[Serine biosynthesis, glycerate-3P => serine (module M00020, partly present)]
1. 3-Phospho-D-glycerate <=> 3-Phosphonooxypyruvate. 3-Phospho-D-glycerate + NAD+ <=> 3-Phosphonooxypyruvate + NADH + H+ (R01513, EC 1.1.1.95). Catalysed by D-3-phosphoglycerate dehydrogenase / 2-oxoglutarate reductase: CPZ25_014755, CPZ25_015160, CPZ25_016590.
2. 3-Phosphonooxypyruvate <=> O-Phospho-L-serine. O-Phospho-L-serine + 2-Oxoglutarate <=> 3-Phosphonooxypyruvate + L-Glutamate (R04173, EC 2.6.1.52). Catalysed by phosphoserine aminotransferase: CPZ25_016585.
3. O-Phospho-L-serine => L-Serine. Reaction R00582. No gene is listed for this step.

[Formaldehyde assimilation, ribulose monophosphate pathway (module M00345, partly present)]
1. D-Ribulose 5-phosphate + Formaldehyde <=> D-arabino-Hex-3-ulose 6-phosphate. Reaction R05338. No gene is listed for this step.
2. D-arabino-Hex-3-ulose 6-phosphate <=> D-Fructose 6-phosphate. Reaction R05339. No gene is listed for this step.
3. D-Fructose 6-phosphate <=> D-Fructose 1,6-bisphosphate. ATP + D-Fructose 6-phosphate <=> ADP + D-Fructose 1,6-bisphosphate (R00756, EC 2.7.1.11). Catalysed by 6-phosphofructokinase 1: pfkA (CPZ25_007785).
4. D-Fructose 1,6-bisphosphate <=> D-Glyceraldehyde 3-phosphate. D-Fructose 1,6-bisphosphate <=> Glycerone phosphate + D-Glyceraldehyde 3-phosphate (R01068, EC 4.1.2.13). Catalysed by fructose-bisphosphate aldolase, class I: CPZ25_019360; fructose-bisphosphate aldolase, class II: fba (CPZ25_007295), CPZ25_010070, fba (CPZ25_016765), CPZ25_020330.

[Further reactions]
  L-Threonine => 2-Oxobutanoate. L-Threonine <=> 2-Oxobutanoate + Ammonia (R00996, EC 4.3.1.19). Catalysed by threonine dehydratase: CPZ25_003420.
  O-Phospho-L-homoserine => L-Threonine. O-Phospho-L-homoserine + H2O <=> L-Threonine + Orthophosphate (R01466, EC 4.2.3.1). Catalysed by threonine synthase: CPZ25_007915.
  D-erythro-3-Methylmalate => 2-Oxobutanoate. 2-Oxobutanoate + CO2 + NADH + H+ <=> D-erythro-3-Methylmalate + NAD+ (R00994, EC 1.1.1.85). Catalysed by 3-isopropylmalate dehydrogenase: leuB (CPZ25_006025).
  Prephenate => L-Arogenate. Oxaloacetate + L-Arogenate <=> L-Aspartate + Prephenate (R01731, EC 2.6.1.57). Catalysed by aromatic-amino-acid transaminase: CPZ25_001700.
  L-Arogenate => L-Phenylalanine. L-Arogenate <=> L-Phenylalanine + H2O + CO2 (R00691, EC 4.2.1.51). Catalysed by chorismate mutase / prephenate dehydratase: CPZ25_015350.
  D-Ribose 5-phosphate => 5-Phospho-alpha-D-ribose 1-diphosphate. ATP + D-Ribose 5-phosphate <=> AMP + 5-Phospho-alpha-D-ribose 1-diphosphate (R01049, EC 2.7.6.1). Catalysed by ribose-phosphate pyrophosphokinase: CPZ25_009230.
  Pyruvate => Oxaloacetate. ATP + Pyruvate + HCO3- <=> ADP + Orthophosphate + Oxaloacetate (R00344, EC 6.4.1.1). Catalysed by pyruvate carboxylase: CPZ25_016565.
  3-Methyl-2-oxobutanoic acid => alpha-Isopropylmalate. alpha-Isopropylmalate + CoA <=> Acetyl-CoA + 3-Methyl-2-oxobutanoic acid + H2O (R01213, EC 2.3.3.13). Catalysed by 2-isopropylmalate synthase: CPZ25_006040, CPZ25_010285.
  (2R,3S)-3-Isopropylmalate => 4-Methyl-2-oxopentanoate. (2R,3S)-3-Isopropylmalate + NAD+ <=> 4-Methyl-2-oxopentanoate + CO2 + NADH + H+ (R10052, EC 1.1.1.85). Catalysed by 3-isopropylmalate dehydrogenase: leuB.
  L-Aspartate <=> Oxaloacetate. L-Aspartate + 2-Oxoglutarate <=> Oxaloacetate + L-Glutamate (R00355, EC 2.6.1.1). Catalysed by aspartate aminotransferase: CPZ25_008170, CPZ25_014140.
  L-Glutamate => L-Glutamine. ATP + L-Glutamate + Ammonia <=> ADP + Orthophosphate + L-Glutamine (R00253, EC 6.3.1.2). Catalysed by glutamine synthetase: CPZ25_011200, CPZ25_011230.
  L-Threonine <=> Glycine. L-Threonine <=> Glycine + Acetaldehyde (R00751, EC 4.1.2.48). Catalysed by threonine aldolase: CPZ25_003295.
  Glycine <=> L-Serine. 5,10-Methylenetetrahydrofolate + Glycine + H2O <=> Tetrahydrofolate + L-Serine (R00945, EC 2.1.2.1). Catalysed by glycine hydroxymethyltransferase: CPZ25_004365, CPZ25_006525, CPZ25_016455, CPZ25_017310.
  L-Serine => Pyruvate. L-Serine <=> Pyruvate + Ammonia (R00220, EC 4.3.1.17, 4.3.1.19). Catalysed by L-serine dehydratase: sdaAB (CPZ25_000180), sdaAA (CPZ25_000185), CPZ25_012165, CPZ25_013610; threonine dehydratase: CPZ25_003420.
  2-Oxoglutarate <=> L-Glutamate. L-Alanine + 2-Oxoglutarate <=> Pyruvate + L-Glutamate (R00258, EC 2.6.1.2). Catalysed by alanine-synthesizing transaminase: CPZ25_008650.
  (S)-1-Pyrroline-5-carboxylate => L-Proline. L-Proline + NAD+ <=> (S)-1-Pyrroline-5-carboxylate + NADH + H+ (R01248, EC 1.5.1.2). Catalysed by pyrroline-5-carboxylate reductase: proC, CPZ25_017895.
  O-Phospho-L-serine => L-Cysteine. O-Phospho-L-serine + Hydrogen sulfide <=> L-Cysteine + Orthophosphate (R07274, EC 2.5.1.47). Catalysed by cysteine synthase: cysK.
  O-Acetyl-L-serine => S-Sulfo-L-cysteine. O-Acetyl-L-serine + Thiosulfate <=> S-Sulfo-L-cysteine + Acetate (R03132, EC 2.5.1.144). Catalysed by S-sulfo-L-cysteine synthase (O-acetyl-L-serine-dependent): cysM (CPZ25_016505).
  L-Histidinol => L-Histidine. L-Histidinol + 2 NAD+ + H2O <=> L-Histidine + 2 NADH + 2 H+ (R01158, EC 1.1.1.23). Catalysed by histidinol dehydrogenase: hisD.
  L-Leucine <=> 4-Methyl-2-oxopentanoate. L-Leucine + 2-Oxoglutarate <=> 4-Methyl-2-oxopentanoate + L-Glutamate (R01090, EC 2.6.1.42). Catalysed by branched-chain amino acid aminotransferase: CPZ25_012335.

[Modules complete in this genome]
  Valine/isoleucine biosynthesis, pyruvate => valine / 2-oxobutanoate => isoleucine (M00019)
  Cysteine biosynthesis, serine => cysteine (M00021)
  Tryptophan biosynthesis, chorismate => tryptophan (M00023)
  Phenylalanine biosynthesis, chorismate => phenylpyruvate => phenylalanine (M00024)
  Tyrosine biosynthesis, chorismate => HPP => tyrosine (M00025)
  Histidine biosynthesis, PRPP => histidine (M00026)
  Ornithine biosynthesis, glutamate => ornithine (M00028)
  Citrate cycle, first carbon oxidation, oxaloacetate => 2-oxoglutarate (M00010)
  Glycolysis, core module involving three-carbon compounds (M00002)
  PRPP biosynthesis, ribose-5P => PRPP (M00005)
  Pentose phosphate pathway, non-oxidative phase, fructose-6P => ribose-5P (M00007)
  Proline biosynthesis, glutamate => proline (M00015)
  Lysine biosynthesis, succinyl-DAP pathway, aspartate => lysine (M00016)
  Methionine biosynthesis, aspartate => homoserine => methionine (M00017)
  Threonine biosynthesis, aspartate => homoserine => threonine (M00018)
  Isoleucine biosynthesis, threonine => 2-oxobutanoate => isoleucine (M00570)
  Arginine biosynthesis, ornithine => arginine (M00844)
